Biosynthesis of cofactors - Baekduia sp. Peel2402
KEGG pathway baek01240
Organism: Baekduia sp. Peel2402
Genes are placed on KEGG's reference pathway by orthology. The organism may not use every step.
Only part of this genome's gene assignments is listed here.
Class: Pathway map

## Reactions
* Cobalt-sirohydrochlorin => Cobalt-factor III. Cobalt-sirohydrochlorin + S-Adenosyl-L-methionine <=> Cobalt-factor III + S-Adenosyl-L-homocysteine (R05808, EC 2.1.1.151). Catalysed by precorrin-2/cobalt-factor-2 C20-methyltransferase: cobI (ACT01A_07325).
* Precorrin 2 => Precorrin 3A. S-Adenosyl-L-methionine + Precorrin 2 <=> S-Adenosyl-L-homocysteine + Precorrin 3A + H+ (R03948, EC 2.1.1.130). Catalysed by precorrin-2/cobalt-factor-2 C20-methyltransferase: cobI.
* L-Glutamate => L-Glutamyl-tRNA(Glu). tRNA(Glu) + L-Glutamate + ATP <=> L-Glutamyl-tRNA(Glu) + Diphosphate + AMP (R05578, EC 6.1.1.17). Catalysed by glutamyl-tRNA synthetase: gluQRS (ACT01A_00190), gltX (ACT01A_03900).
* L-Glutamyl-tRNA(Glu) => (S)-4-Amino-5-oxopentanoate. L-Glutamyl-tRNA(Glu) + NADPH + H+ <=> (S)-4-Amino-5-oxopentanoate + tRNA(Glu) + NADP+ (R04109, EC 1.2.1.70). Catalysed by glutamyl-tRNA reductase: hemA (ACT01A_16165).
* Malonyl-[acp] methyl ester => 3-Ketoglutaryl-[acp] methyl ester. Malonyl-[acp] methyl ester + Malonyl-[acyl-carrier protein] <=> 3-Ketoglutaryl-[acp] methyl ester + CO2 + Acyl-carrier protein (R10115, EC 2.3.1.179). Catalysed by 3-oxoacyl-[acyl-carrier-protein] synthase II: ACT01A_12465.
* Glutaryl-[acp] methyl ester => 3-Ketopimeloyl-[acp] methyl ester. Glutaryl-[acp] methyl ester + Malonyl-[acyl-carrier protein] <=> 3-Ketopimeloyl-[acp] methyl ester + CO2 + Acyl-carrier protein (R10119, EC 2.3.1.179). Catalysed by 3-oxoacyl-[acyl-carrier-protein] synthase II: ACT01A_12465.
* Thiamin monophosphate => Thiamin diphosphate. ATP + Thiamin monophosphate <=> ADP + Thiamin diphosphate (R00617, EC 2.7.4.16). Catalysed by thiamine-monophosphate kinase: thiL (ACT01A_15960).
* 6-(Hydroxymethyl)-7,8-dihydropterin => Dihydropteroate. 6-(Hydroxymethyl)-7,8-dihydropterin + 4-Aminobenzoate <=> Dihydropteroate + H2O (R03066, EC 2.5.1.15). Catalysed by dihydropteroate synthase: folP (ACT01A_05180), folP (ACT01A_21530).
* 6-Hydroxymethyl-7,8-dihydropterin diphosphate => Dihydropteroate. 6-Hydroxymethyl-7,8-dihydropterin diphosphate + 4-Aminobenzoate <=> Diphosphate + Dihydropteroate (R03067, EC 2.5.1.15). Catalysed by dihydropteroate synthase: folP.
* (2S)-Lactyl-2-diphospho-5'-guanosine + 7,8-Didemethyl-8-hydroxy-5-deazariboflavin => Coenzyme F420-0. 7,8-Didemethyl-8-hydroxy-5-deazariboflavin + (2S)-Lactyl-2-diphospho-5'-guanosine <=> Coenzyme F420-0 + GMP (R09398, EC 2.7.8.28). Catalysed by LPPG:FO 2-phospho-L-lactate transferase: cofD (ACT01A_06400).
* D-Ribose 5-phosphate + D-Glyceraldehyde 3-phosphate + L-Glutamine => Pyridoxal phosphate. D-Ribose 5-phosphate + D-Glyceraldehyde 3-phosphate + L-Glutamine <=> Pyridoxal phosphate + L-Glutamate + 3 H2O + Orthophosphate (R10089, EC 4.3.3.6). Catalysed by pyridoxal 5'-phosphate synthase pdxS subunit: pdxS (ACT01A_02355).
* Enzyme N6-(dihydrolipoyl)lysine <=> Enzyme N6-(lipoyl)lysine. Enzyme N6-(dihydrolipoyl)lysine + NAD+ <=> Enzyme N6-(lipoyl)lysine + NADH + H+ (R07618, EC 1.8.1.4). Catalysed by dihydrolipoyl dehydrogenase: lpdA (ACT01A_11415), lpdA (ACT01A_14310).
* L-Methionine => S-Adenosyl-L-methionine. Orthophosphate + Diphosphate + S-Adenosyl-L-methionine <=> ATP + L-Methionine + H2O (R00177, EC 2.5.1.6). Catalysed by S-adenosylmethionine synthetase: metK (ACT01A_04705).

## Other genes on the map
* folK (ACT01A_21545): 2-amino-4-hydroxy-6-hydroxymethyldihydropteridine diphosphokinase [K00950; EC 2.7.6.3]
